One subsystem of GCA_002925905.1 (dienerlab/2026_strain_course), a genome-scale metabolic model of an organism or community that the file does not name: 21 reactions and 10 genes.

- 2-Chloro-5-oxo-2,5-dihydrofuran-2-acetate ⇌ H+ + 3-Chloro-cis,cis-muconate in the cytosol. 2-Chloro-2,5-dihydro-5-oxofuran-2-acetate lyase (decyclizing) (EC 5.5.1.7), encoded by PRDB01000007_1_120.
- 3-Chloro-cis,cis-muconate ⇌ 4-Carboxymethylenebut-2-en-4-olide + Cl- in the cytosol. rxn06910 (EC 5.5.1.7), encoded by PRDB01000007_1_120.
- Cl- + trans-2-Chlorodienelactone ⇌ 2,5-Dichloro-cis,cis-muconate in the cytosol. rxn03693 (EC 5.5.1.7), encoded by PRDB01000007_1_120.
- 2,3,5-Trichloro-cis,cis-muconate ⇌ Cl- + 2,5-Dichloro-carboxymethylenebut-2-en-4-olide in the cytosol. 2-chloro-2,5-dihydro-5-oxofuran-2-acetate lyase (EC 5.5.1.7), encoded by PRDB01000007_1_120.
- 2-Chloro-cis,cis-muconate ⇌ Cl- + trans-4-Carboxymethylenebut-2-en-4-olide in the cytosol. 2-chloro-2,5-dihydro-5-oxofuran-2-acetate lyase (decyclizing) (EC 5.5.1.7), encoded by PRDB01000007_1_120.
- Tetrachloro-cis,cis-muconate ⇌ Cl- + 2,3,5-Trichlorodienelactone in the cytosol. 2,3,5-trichlorodienelactone lyase (decyclizing) (EC 5.5.1.7), encoded by PRDB01000007_1_120.
- 3,5-Dichloro-2-methylmuconolactone ⇌ H+ + Cl- + 3-Chloro-2-methyldienelactone in the cytosol. chloromuconate cycloisomerase (EC 5.5.1.7), encoded by PRDB01000007_1_120.
- 3,5-Dichloro-2-methylmuconate ⇌ Cl- + 2-Chloro-5-methyl-cis-dienelactone in the cytosol. chloromuconate cycloisomerase (EC 5.5.1.7), encoded by PRDB01000007_1_120.
- Muconolactone ⇌ 3-oxoadipate-enol-lactone in the cytosol. 5-oxo-2,5-dihydrofuran-2-acetate delta3-delat2-isomerase (EC 5.3.3.4), no gene assigned.
- H2O + 3-oxoadipate-enol-lactone → H+ + 3-Oxoadipate in the cytosol. 4-Carboxymethylbut-3-en-4-olide enol-lactonohydrolase (EC 3.1.1.24), encoded by PRDB01000006_1_124.
- Succinyl-CoA + 3-Oxoadipate ⇌ Succinate + 3-Oxoadipyl-CoA in the cytosol. Succinyl-CoA:3-oxoadipate CoA-transferase (EC 2.8.3.6), encoded by PRDB01000006_1_120 and PRDB01000006_1_121.
- CoA + 3-Oxoadipyl-CoA → Acetyl-CoA + Succinyl-CoA in the cytosol. Succinyl-CoA:acetyl-CoA C-acyltransferase (EC 2.3.1.16, 2.3.1.9), encoded by PRDB01000001_1_454 or PRDB01000006_1_122 or PRDB01000007_1_12 or PRDB01000009_1_35 or PRDB01000015_1_96.
- mucolactone ⇌ 3-oxoadipate-enol-lactone in the cytosol. mucolactone isomerase (EC 5.3.3.4), no gene assigned.
- (+)-Muconolactone ⇌ 3-oxoadipate-enol-lactone in the cytosol. (S)-5-oxo-2,5-dihydrofuran-2-acetate delta3-delat2-isomerase (EC 5.3.3.4), no gene assigned.
- 4-Methylmuconolactone ⇌ 3-Methylmuconolactone in the cytosol. 4-Carboxymethyl-4-methylbut-2-en-1,4-olide methylmutase (EC 5.4.99.14), no gene assigned.
- 3-Methylmuconolactone ⇌ 4-Methyl-3-oxoadipate-enol-lactone in the cytosol. 3-methyl-5-oxo-2,5-dihydrofuran-2-acetate delta3-delat2-isomerase (EC 5.3.3.4), no gene assigned.
- H2O + 4-Methyl-3-oxoadipate-enol-lactone → H+ + 4-Methyl-3-oxoadipate in the cytosol. R09226 (EC 3.1.1.24), encoded by PRDB01000006_1_124.
- O2 + 4-Methylcatechol → 2 H+ + 3-Methyl-cis,cis-muconate in the cytosol. 4-Methylcatechol:oxygen 1,2-oxidoreductase(decyclizing) (EC 1.13.11.1), encoded by PRDB01000007_1_122.
- 4-Methylmuconolactone ⇌ H+ + 3-Methyl-cis,cis-muconate in the cytosol. 4-Methylmuconolactone lyase (decyclizing) (EC 5.5.1.1), encoded by PRDB01000007_1_120.
- H+ + 2-Fluoro-cis,cis-muconate → 5-Fluoromuconolactone in the cytosol. 5-fluoromuconolactone lyase (decyclizing) (EC 5.5.1.7), encoded by PRDB01000007_1_120.
- H+ + 3,5-Dichloro-2-methylmuconate ⇌ 3,5-Dichloro-2-methylmuconolactone in the cytosol. chloromuconate chloromuconate (EC 5.5.1.7), encoded by PRDB01000007_1_120.

Subsystem: 4-methylcatechol degradation (ortho cleavage)